Lactobacillus reuteri strain 114q (Tjmoutinho/Lactobacillus): alpha-Linolenic acid metabolism
Organism: Limosilactobacillus reuteri
3 reactions and 1 gene.
The model file names no subsystems; reactions are grouped by the subsystem or pathway that their identifiers have in BiGG, VMH, KEGG or MetaCyc, so a group may be only a fragment of its pathway.

1. rxn07680 (rxn07680_c), EC 1.1.1.211, 1.1.1.35
   NAD + 3-Hydroxy-OPC8-CoA <-> NADH + H+ + 3-Oxo-OPC8-CoA  (cytosol)
   Genes: 1598_._327_._peg_._2065

2. rxn07688 (rxn07688_c), EC 1.1.1.211, 1.1.1.35
   NAD + 3-Hydroxy-OPC4-CoA <-> NADH + H+ + 3-Oxo-OPC4-CoA  (cytosol)
   Genes: 1598_._327_._peg_._2065

3. rxn07684 (rxn07684_c), EC 1.1.1.211, 1.1.1.35
   NAD + 3-Hydroxy-OPC6-CoA <-> NADH + H+ + 3-Oxo-OPC6-CoA  (cytosol)
   Genes: 1598_._327_._peg_._2065